D-Glutamine and D-glutamate metabolism in Lactobacillus acidophilus DSM 20242
Subsystem of Lactobacillus acidophilus DSM 20242 (Tjmoutinho/Lactobacillus), a genome-scale metabolic model of Lactobacillus acidophilus DSM 20242. It holds 3 reactions and 3 genes.
The model file names no subsystems; reactions are grouped by the subsystem or pathway that their identifiers have in BiGG, VMH, KEGG or MetaCyc, so a group may be only a fragment of its pathway.

- L-Glutamate ⇌ D-Glutamate in the cytosol. glutamate racemase (EC 5.1.1.3), encoded by 1226679_._3_._peg_._48 or 1226679_._3_._peg_._459.
- ATP + D-Glutamate + UDP-N-acetylmuramoyl-L-alanine → ADP + Phosphate + H+ + UDP-N-acetylmuramoyl-L-alanyl-D-glutamate in the cytosol. UDP-N-acetylmuramoyl-L-alanine:D-glutamate ligase(ADP-forming) (EC 6.3.2.9), encoded by 1226679_._3_._peg_._418.
- ATP + L-Alanine + UDP-MurNAc → ADP + Phosphate + H+ + UDP-N-acetylmuramoyl-L-alanine in the cytosol. UDP-N-acetylmuramate:L-alanine ligase (ADP-forming) (EC 6.3.2.8), no gene assigned.